One subsystem of 2702.525 (emmamglass/bacterialvaginosis_interactions), a genome-scale metabolic model of Gardnerella vaginalis: 5 reactions and 5 genes.
The model file names no subsystems; reactions are grouped by the subsystem or pathway that their identifiers have in BiGG, VMH, KEGG or MetaCyc, so a group may be only a fragment of its pathway.
Identifiers like nop:Nos7524_1812 are KEGG genes, often of other species, which seem to stand in for this genome's matching genes.

- p-hydroxyphenylpyruvate => 4-Hydroxy-enol-phenylpyruvate in the cytosol. 3-(4-Hydroxyphenyl)pyruvate keto-enol-isomerase (EC 5.3.2.1), encoded by nop:Nos7524_1812.
- L-Dopa + O2 => 4-(L-Alanin-3-yl)-2-hydroxy-cis,cis-muconate 6-semialdehyde + H+ in the cytosol. 3,4-Dihydroxy-L-Phenylalanine:Oxygen 4,5-Oxidoreductase (Recyclizing) (EC 1.13.11.-, 1.13.11.29), encoded by mtv:RVBD_0781.
- 3,4-Dihydroxymandelaldehyde + NADH + H+ <=> 3,4-Dihydroxyphenylethyleneglycol + NAD in the cytosol. 3,4-Dihydroxyphenylglycolaldehyde Reductase (EC 1.1.1.1), encoded by gvg:HMPREF0421_21285 or gvg:HMPREF0421_20841.
- 5-Carboxy-2-oxohept-3-enedioate + H+ => 2-Hydroxyhepta-2,4-dienedioate + CO2 in the cytosol. 5-Oxopent-3-ene-1,2,5-tricarboxylate carboxy-lyase (EC 4.1.1.68), encoded by aad:TC41_0457.
- 2-Oxohept-3-enedioate <=> 2-Hydroxyhepta-2,4-dienedioate in the cytosol. rxn02885 (EC 5.3.2.M1, 5.3.3.-), encoded by aad:TC41_0457.

Subsystem: Tyrosine metabolism